Monoterpenoid biosynthesis in Kingella kingae
Subsystem of 504.11 (emmamglass/PATHGENN), a genome-scale metabolic model of Kingella kingae. It holds 3 reactions and 1 gene.
The model file names no subsystems; reactions are grouped by the subsystem or pathway that their identifiers have in BiGG, VMH, KEGG or MetaCyc, so a group may be only a fragment of its pathway.

1. (-)-Limonene,NADPH:oxygen oxidoreductase (6-hydroxylating) (rxn01786_c), EC 1.14.13.48
   Limonene + NADPH + O2 + H+ -> (-)-trans-Carveol + H2O + NADP  (cytosol)
   Genes: ag:AAC25032

2. Carveol Dehydrogenase (rxn19263_c), EC 1.1.1.243
   NADP + (-)-trans-Carveol <-> Carvol + NADPH + H+  (cytosol)
   Genes: ag:AAC25032

3. (-)-Limonene,NADPH:oxygen oxidoreductase (7-hydroxylating) (rxn01788_c), EC 1.14.13.49
   NADPH + O2 + H+ + Limonene -> Perillyl alcohol + H2O + NADP  (cytosol)
   Genes: ag:AAC25032